Glutathione metabolism in Saccharomyces cerevisiae S288C
Subsystem of The Consensus Genome-Scale Metabolic Model of Yeast (SysBioChalmers/overflow), a genome-scale metabolic model of Saccharomyces cerevisiae S288C. It holds 54 reactions and 35 genes.

1. hydrogen peroxide reductase (thioredoxin) (r_0552_EXP_1), EC 1.11.1.15
   0.00155611 prot_P22803 [cytoplasm] + 0.00265486 prot_P38013 [cytoplasm] + H+ [peroxisome] + hydrogen peroxide [peroxisome] + TRX1 [peroxisome] => 2 H2O [peroxisome] + TRX1 disulphide [peroxisome]
   Genes: TRX2 [YGR209C] and AHP1 [YLR109W]
   Evidence: PMID 14640681
   Note: MetaNetX ID curated (PR #220) | model.S(608,437) curated (PR #222)

2. hydrogen peroxide reductase (thioredoxin) (r_0552_EXP_2), EC 1.11.1.15
   0.00156042 prot_P22217 [cytoplasm] + 0.00265486 prot_P38013 [cytoplasm] + H+ [peroxisome] + hydrogen peroxide [peroxisome] + TRX1 [peroxisome] => 2 H2O [peroxisome] + TRX1 disulphide [peroxisome]
   Genes: TRX1 [YLR043C] and AHP1 [YLR109W]
   Evidence: PMID 14640681
   Note: MetaNetX ID curated (PR #220) | model.S(608,437) curated (PR #222)

3. thioredoxin (r_1037_EXP_1), EC 1.11.1.15
   0.00155611 prot_P22803 [cytoplasm] + 0.00335 prot_P40553 [cytoplasm] + H+ [nucleus] + hydrogen peroxide [nucleus] + TRX1 [nucleus] => 2 H2O [nucleus] + TRX1 disulphide [nucleus]
   Genes: TRX2 [YGR209C] and DOT5 [YIL010W]
   Evidence: PMID 12730197
   Note: MetaNetX ID curated (PR #220) | model.S(607,795) curated (PR #222)

4. thioredoxin (r_1037_EXP_2), EC 1.11.1.15
   0.00156042 prot_P22217 [cytoplasm] + 0.00335 prot_P40553 [cytoplasm] + H+ [nucleus] + hydrogen peroxide [nucleus] + TRX1 [nucleus] => 2 H2O [nucleus] + TRX1 disulphide [nucleus]
   Genes: DOT5 [YIL010W] and TRX1 [YLR043C]
   Evidence: PMID 12730197
   Note: MetaNetX ID curated (PR #220) | model.S(607,795) curated (PR #222)

5. S-adenosylmethioninamine:cadaverine 3-aminopropyltransferase (r_4752_EXP_1), EC 2.5.1.16
   0.407783 prot_Q12074 + S-adenosylmethioninamine + cadaverine => 5'-S-methyl-5'-thioadenosine + H+ + aminopropylcadaverine  (cytoplasm)
   Genes: SPE3 [YPR069C]
   Note: New rxns from databases curation (PR #304)

6. S-adenosylmethioninamine:cadaverine 3-aminopropyltransferase (r_4752_EXP_2), EC 2.5.1.16
   0.295929 prot_Q12455 + S-adenosylmethioninamine + cadaverine => 5'-S-methyl-5'-thioadenosine + H+ + aminopropylcadaverine  (cytoplasm)
   Genes: SPE4 [YLR146C]
   Note: New rxns from databases curation (PR #304)

7. g-glutamyltransferase (r_0457), EC 2.3.2.2, 3.4.19.13
   0.112932 prot_Q05902 + glutathione + L-alanine => L-cysteinylglycine + L-gamma-glutamyl-L-alanine  (cytoplasm)
   Genes: ECM38 [YLR299W]

8. L-cysteinylglycine dipeptidase (r_4214), EC 3.4.13.-
   1.72446 prot_P43616 + H2O + L-cysteinylglycine => L-cysteine + L-glycine  (cytoplasm)
   Genes: DUG1 [YFR044C]
   Note: added after new annotation (PR #142)

9. gamma-glutamylcysteine synthetase (r_0460), EC 6.3.2.2
   0.00213319 prot_P32477 + ATP + L-cysteine + L-glutamate => ADP + H+ + L-gamma-glutamyl-L-cysteine + phosphate  (cytoplasm)
   Genes: GSH1 [YJL101C]

10. glutathione synthetase (r_0485), EC 6.3.2.3
   0.281894 prot_Q08220 + ATP + L-gamma-glutamyl-L-cysteine + L-glycine => ADP + glutathione + H+ + phosphate  (cytoplasm)
   Genes: GSH2 [YOL049W]

11. glutathione peridoxase (r_0483_EXP_1), EC 1.11.1.15, 1.11.1.9
   1.01418 prot_P23202 + 2 glutathione + hydrogen peroxide => glutathione disulfide + 2 H2O  (cytoplasm)
   Genes: URE2 [YNL229C]
   Note: rxnDirection curated (PR #227)

12. glutathione oxidoreductase (r_0481_EXP_1), EC 1.8.1.7
   0.00382099 prot_P25373 + 0.0164941 prot_P41921 + glutathione disulfide + H+ + NADPH => 2 glutathione + NADP(+)  (cytoplasm)
   Genes: GRX1 [YCL035C] and GLR1 [YPL091W]

13. glutathione peridoxase (r_0483_EXP_2), EC 1.11.1.15, 1.11.1.9
   2.16579 prot_P38143 + 2 glutathione + hydrogen peroxide => glutathione disulfide + 2 H2O  (cytoplasm)
   Genes: GPX2 [YBR244W]
   Note: rxnDirection curated (PR #227)

14. glutathione oxidoreductase (r_0481_EXP_2), EC 1.8.1.7
   0.0164941 prot_P41921 + 0.00872253 prot_Q03835 + glutathione disulfide + H+ + NADPH => 2 glutathione + NADP(+)  (cytoplasm)
   Genes: GRX3 [YDR098C] and GLR1 [YPL091W]

15. glutathione peridoxase (r_0483_EXP_3), EC 1.11.1.15, 1.11.1.9
   0.311776 prot_P25373 + 2 glutathione + hydrogen peroxide => glutathione disulfide + 2 H2O  (cytoplasm)
   Genes: GRX1 [YCL035C]
   Note: rxnDirection curated (PR #227)

16. glutathione oxidoreductase (r_0481_EXP_3), EC 1.8.1.7
   0.00489537 prot_P17695 + 0.0164941 prot_P41921 + glutathione disulfide + H+ + NADPH => 2 glutathione + NADP(+)  (cytoplasm)
   Genes: GRX2 [YDR513W] and GLR1 [YPL091W]

17. glutathione peridoxase (r_0483_EXP_4), EC 1.11.1.15, 1.11.1.9
   0.399441 prot_P17695 + 2 glutathione + hydrogen peroxide => glutathione disulfide + 2 H2O  (cytoplasm)
   Genes: GRX2 [YDR513W]
   Note: rxnDirection curated (PR #227)

18. glutathione oxidoreductase (r_0481_EXP_4), EC 1.8.1.7
   0.00848549 prot_P32642 + 0.0164941 prot_P41921 + glutathione disulfide + H+ + NADPH => 2 glutathione + NADP(+)  (cytoplasm)
   Genes: GRX4 [YER174C] and GLR1 [YPL091W]

19. glutathione peridoxase (r_0483_EXP_5), EC 1.11.1.15, 1.11.1.9
   0.0429895 prot_P40581 + 2 glutathione + hydrogen peroxide => glutathione disulfide + 2 H2O  (cytoplasm)
   Genes: HYR1 [YIR037W]
   Note: rxnDirection curated (PR #227)

20. glutathione:dehydroascorbate oxidoreductase (reversible) (r_4208_REV), EC 2.5.1.18, 1.8.5.1
   0.00012041 prot_P36156 + glutathione disulfide + ascorbate => 2 glutathione + dehydroascorbate  (cytoplasm)
   Genes: ECM4 [YKR076W]
   Note: added after new annotation (PR #142) | MetaNetX ID curated (PR #220)

21. glutathione peridoxase (r_0483_EXP_6), EC 1.11.1.15, 1.11.1.9
   0.00807836 prot_P36014 + 2 glutathione + hydrogen peroxide => glutathione disulfide + 2 H2O  (cytoplasm)
   Genes: GPX1 [YKL026C]
   Note: rxnDirection curated (PR #227)

22. (5-glutamyl)-peptide:amino-acid 5-glutamyltransferase (r_4171), EC 3.4.-.-
   3.87336 prot_P38149 + 1.58697 prot_P53871 + glutathione + H2O => L-cysteinylglycine + L-glutamate  (cytoplasm)
   Genes: DUG2 [YBR281C] and DUG3 [YNL191W]
   Note: added after new annotation (PR #142)

23. Deaminated glutathione amidase (dGSH amidase) (EC 3.5.1.-) (Nitrilase homolog 1) (reversible) (r_4260_REV)
   175.217 prot_P47016 + 2-oxoglutarate + L-cysteinylglycine => H2O + N-(4-oxoglutarate)-L-cysteinylglycine  (cytoplasm)
   Genes: NIT2 [YJL126W]
   Note: added after new annotation (PR #142)

24. Deaminated glutathione amidase (dGSH amidase) (EC 3.5.1.-) (Nitrilase homolog 1) (r_4260)
   0.0598568 prot_P47016 + H2O + N-(4-oxoglutarate)-L-cysteinylglycine => 2-oxoglutarate + L-cysteinylglycine  (cytoplasm)
   Genes: NIT2 [YJL126W]
   Note: added after new annotation (PR #142)

25. Glutathione-specific gamma-glutamylcyclotransferase (Gamma-GCG) (EC 4.3.2.-) (r_4188)
   1.4237 prot_P32656 + glutathione => L-cysteinylglycine + 5-oxo-L-proline  (cytoplasm)
   Genes: GCG1 [YER163C]
   Note: added after new annotation (PR #142)

26. 5-oxo-L-proline amidohydrolase (ATP-hydrolysing) (r_4205), EC 3.5.2.9
   333.4 prot_P28273 + ATP + 2 H2O + 5-oxo-L-proline => ADP + H+ + L-glutamate + phosphate  (cytoplasm)
   Genes: OXP1 [YKL215C]
   Note: added after new annotation (PR #142) | MetaNetX ID curated (PR #220)

27. Glutathione S-transferase 1 (EC 2.5.1.18) (GST-I) (r_4200_EXP_1)
   1.06787 prot_Q04806 + glutathione + RX => HX + R-S-glutathione  (cytoplasm)
   Genes: GTO3 [YMR251W]
   Note: added after new annotation (PR #142) | MetaNetX ID curated (PR #220)

28. Glutathione S-transferase 1 (EC 2.5.1.18) (GST-I) (reversible) (r_4200_REV_EXP_1)
   0.308502 prot_Q04806 + HX + R-S-glutathione => glutathione + RX  (cytoplasm)
   Genes: GTO3 [YMR251W]
   Note: added after new annotation (PR #142) | MetaNetX ID curated (PR #220)

29. Glutathione S-transferase 1 (EC 2.5.1.18) (GST-I) (r_4200_EXP_2)
   0.00012041 prot_P36156 + glutathione + RX => HX + R-S-glutathione  (cytoplasm)
   Genes: ECM4 [YKR076W]
   Note: added after new annotation (PR #142) | MetaNetX ID curated (PR #220)

30. Glutathione S-transferase 1 (EC 2.5.1.18) (GST-I) (reversible) (r_4200_REV_EXP_2)
   0.00012041 prot_P36156 + HX + R-S-glutathione => glutathione + RX  (cytoplasm)
   Genes: ECM4 [YKR076W]
   Note: added after new annotation (PR #142) | MetaNetX ID curated (PR #220)

31. glutathione:dehydroascorbate oxidoreductase (r_4208), EC 2.5.1.18, 1.8.5.1
   0.00012041 prot_P36156 + 2 glutathione + dehydroascorbate => glutathione disulfide + ascorbate  (cytoplasm)
   Genes: ECM4 [YKR076W]
   Note: added after new annotation (PR #142) | MetaNetX ID curated (PR #220)

32. L-cysteinylglycine dipeptidase (reversible) (r_4214_REV), EC 3.4.13.-
   21.9659 prot_P43616 + L-cysteine + L-glycine => H2O + L-cysteinylglycine  (cytoplasm)
   Genes: DUG1 [YFR044C]
   Note: added after new annotation (PR #142)

33. Cys-Gly metallodipeptidase DUG1 (EC 3.4.13.-) (Deficient in utilization of glutathione protein 1) (GSH degradosomal complex subunit DUG1) (reversible) (r_4215_REV)
   21.9659 prot_P43616 + L-glycine + S-Substituted L-cysteine => H2O + R-S-Cysteinylglycine  (cytoplasm)
   Genes: DUG1 [YFR044C]
   Note: added after new annotation (PR #142)

34. Cys-Gly metallodipeptidase DUG1 (EC 3.4.13.-) (Deficient in utilization of glutathione protein 1) (GSH degradosomal complex subunit DUG1) (r_4215)
   0.000441033 prot_P43616 + H2O + R-S-Cysteinylglycine => L-glycine + S-Substituted L-cysteine  (cytoplasm)
   Genes: DUG1 [YFR044C]
   Note: added after new annotation (PR #142)

35. glutathione oxidoreductase (r_0482), EC 1.8.1.7
   0.0164941 prot_P41921 [cytoplasm] + 0.00522562 prot_Q02784 [cytoplasm] + glutathione disulfide [mitochondrion] + H+ [mitochondrion] + NADPH [mitochondrion] => 2 glutathione [mitochondrion] + NADP(+) [mitochondrion]
   Genes: GRX5 [YPL059W] and GLR1 [YPL091W]
   Evidence: PMID 14672937

36. glutathione peroxidase, mitochondria (r_0484)
   1.3115 prot_Q02784 [cytoplasm] + 2 glutathione [mitochondrion] + hydrogen peroxide [mitochondrion] => glutathione disulfide [mitochondrion] + 2 H2O [mitochondrion]
   Genes: GRX5 [YPL059W]
   Evidence: PMID 12138088
   Note: rxnDirection curated (PR #227)

37. Glutathione S-transferase 1 (EC 2.5.1.18) (GST-I) (r_4201)
   0.663342 prot_Q12390 [cytoplasm] + glutathione [mitochondrion] + RX [mitochondrion] => HX [mitochondrion] + R-S-glutathione [mitochondrion]
   Genes: GTT2 [YLL060C]
   Note: added after new annotation (PR #142) | MetaNetX ID curated (PR #220)

38. Glutathione S-transferase 1 (EC 2.5.1.18) (GST-I) (reversible) (r_4201_REV)
   0.191636 prot_Q12390 [cytoplasm] + HX [mitochondrion] + R-S-glutathione [mitochondrion] => glutathione [mitochondrion] + RX [mitochondrion]
   Genes: GTT2 [YLL060C]
   Note: added after new annotation (PR #142) | MetaNetX ID curated (PR #220)

39. hydrogen peroxide reductase (thioredoxin) (r_0550_EXP_1), EC 1.11.1.15
   0.00155611 prot_P22803 + 0.00300208 prot_Q04120 + H+ + hydrogen peroxide + TRX1 => 2 H2O + TRX1 disulphide  (cytoplasm)
   Genes: TSA2 [YDR453C] and TRX2 [YGR209C]
   Evidence: PMID 15210711
   Note: MetaNetX ID curated (PR #220) | model.S(601,435) curated (PR #222)

40. thioredoxin reductase (NADPH) (r_1038_EXP_1), EC 1.8.1.9
   0.0934601 prot_P22803 + 0.285602 prot_P29509 + NADPH + TRX1 disulphide => NADP(+) + TRX1  (cytoplasm)
   Genes: TRR1 [YDR353W] and TRX2 [YGR209C]
   Note: alternative MetaNetX ID MNXR137353 (PR #220) | model.S(601,796) curated (PR #222)

41. hydrogen peroxide reductase (thioredoxin) (r_0550_EXP_2), EC 1.11.1.15
   0.00156042 prot_P22217 + 0.00300208 prot_Q04120 + H+ + hydrogen peroxide + TRX1 => 2 H2O + TRX1 disulphide  (cytoplasm)
   Genes: TSA2 [YDR453C] and TRX1 [YLR043C]
   Evidence: PMID 15210711
   Note: MetaNetX ID curated (PR #220) | model.S(601,435) curated (PR #222)

42. thioredoxin reductase (NADPH) (r_1038_EXP_2), EC 1.8.1.9
   0.0937187 prot_P22217 + 0.285602 prot_P29509 + NADPH + TRX1 disulphide => NADP(+) + TRX1  (cytoplasm)
   Genes: TRR1 [YDR353W] and TRX1 [YLR043C]
   Note: alternative MetaNetX ID MNXR137353 (PR #220) | model.S(601,796) curated (PR #222)

43. thioredoxin reductase (NADPH) (r_1038_EXP_3), EC 1.8.1.9
   0.285602 prot_P29509 + NADPH + TRX1 disulphide => NADP(+) + TRX1  (cytoplasm)
   Genes: TRR1 [YDR353W]
   Note: alternative MetaNetX ID MNXR137353 (PR #220) | model.S(601,796) curated (PR #222)

44. hydrogen peroxide reductase (thioredoxin) (r_0551), EC 1.11.1.15
   0.00200444 prot_P25372 [cytoplasm] + 0.00409667 prot_P34227 [cytoplasm] + H+ [mitochondrion] + hydrogen peroxide [mitochondrion] + TRX1 [mitochondrion] => 2 H2O [mitochondrion] + TRX1 disulphide [mitochondrion]
   Genes: PRX1 [YBL064C] and TRX3 [YCR083W]
   Evidence: PMID 10821871
   Note: MetaNetX ID curated (PR #220) | model.S(606,436) curated (PR #222)

45. thioredoxin reductase (NADPH) (r_1039_EXP_1), EC 1.8.1.7, 1.8.1.9
   0.120387 prot_P25372 [cytoplasm] + 0.309368 prot_P38816 [cytoplasm] + NADPH [mitochondrion] + TRX1 disulphide [mitochondrion] => NADP(+) [mitochondrion] + TRX1 [mitochondrion]
   Genes: TRX3 [YCR083W] and TRR2 [YHR106W]
   Evidence: PMID 15701801
   Note: alternative MetaNetX ID MNXR137353 (PR #220) | model.S(606,797) curated (PR #222)

46. thioredoxin reductase (NADPH) (r_1039_EXP_2), EC 1.8.1.7, 1.8.1.9
   0.00445432 prot_P25372 [cytoplasm] + 0.0164941 prot_P41921 [cytoplasm] + NADPH [mitochondrion] + TRX1 disulphide [mitochondrion] => NADP(+) [mitochondrion] + TRX1 [mitochondrion]
   Genes: TRX3 [YCR083W] and GLR1 [YPL091W]
   Evidence: PMID 15701801
   Note: alternative MetaNetX ID MNXR137353 (PR #220) | model.S(606,797) curated (PR #222)

47. Glutathione S-transferase 1 (EC 2.5.1.18) (GST-I) (r_4199)
   0.674801 prot_P40582 [cytoplasm] + RX [endoplasmic reticulum] + glutathione [endoplasmic reticulum] => HX [endoplasmic reticulum] + R-S-glutathione [endoplasmic reticulum]
   Genes: GTT1 [YIR038C]
   Note: added after new annotation (PR #142) | MetaNetX ID curated (PR #220)

48. Glutathione S-transferase 1 (EC 2.5.1.18) (GST-I) (reversible) (r_4199_REV)
   0.194946 prot_P40582 [cytoplasm] + HX [endoplasmic reticulum] + R-S-glutathione [endoplasmic reticulum] => RX [endoplasmic reticulum] + glutathione [endoplasmic reticulum]
   Genes: GTT1 [YIR038C]
   Note: added after new annotation (PR #142) | MetaNetX ID curated (PR #220)

49. Glutathione S-transferase omega-like 2 (EC 2.5.1.18) (Extracellular mutant protein 4) (Glutathione-dependent dehydroascorbate reductase) (EC 1.8.5.1) (r_4207)
   0.00011492 prot_P48239 [cytoplasm] + RX [peroxisome] + glutathione [peroxisome] => HX [peroxisome] + R-S-glutathione [peroxisome]
   Genes: GTO1 [YGR154C]
   Note: added after new annotation (PR #142) | MetaNetX ID curated (PR #220)

50. Glutathione S-transferase omega-like 2 (EC 2.5.1.18) (Extracellular mutant protein 4) (Glutathione-dependent dehydroascorbate reductase) (EC 1.8.5.1) (reversible) (r_4207_REV)
   0.00011492 prot_P48239 [cytoplasm] + HX [peroxisome] + R-S-glutathione [peroxisome] => RX [peroxisome] + glutathione [peroxisome]
   Genes: GTO1 [YGR154C]
   Note: added after new annotation (PR #142) | MetaNetX ID curated (PR #220)

51. Glutathione S-transferase omega-like 2 (EC 2.5.1.18) (Extracellular mutant protein 4) (Glutathione-dependent dehydroascorbate reductase) (EC 1.8.5.1) (r_4209)
   0.00011492 prot_P48239 [cytoplasm] + 2 glutathione [peroxisome] + dehydroascorbate [peroxisome] => glutathione disulfide [peroxisome] + ascorbate [peroxisome]
   Genes: GTO1 [YGR154C]
   Note: added after new annotation (PR #142) | MetaNetX ID curated (PR #220)

52. Glutathione S-transferase omega-like 2 (EC 2.5.1.18) (Extracellular mutant protein 4) (Glutathione-dependent dehydroascorbate reductase) (EC 1.8.5.1) (reversible) (r_4209_REV)
   0.00011492 prot_P48239 [cytoplasm] + glutathione disulfide [peroxisome] + ascorbate [peroxisome] => 2 glutathione [peroxisome] + dehydroascorbate [peroxisome]
   Genes: GTO1 [YGR154C]
   Note: added after new annotation (PR #142) | MetaNetX ID curated (PR #220)

53. Deaminated glutathione amidase (dGSH amidase) (EC 3.5.1.-) (Nitrilase homolog 1) (r_4261)
   0.0598568 prot_P47016 [cytoplasm] + H2O [mitochondrion] + N-(4-oxoglutarate)-L-cysteinylglycine [mitochondrion] => 2-oxoglutarate [mitochondrion] + L-cysteinylglycine [mitochondrion]
   Genes: NIT2 [YJL126W]
   Note: added after new annotation (PR #142)

54. Deaminated glutathione amidase (dGSH amidase) (EC 3.5.1.-) (Nitrilase homolog 1) (reversible) (r_4261_REV)
   175.217 prot_P47016 [cytoplasm] + 2-oxoglutarate [mitochondrion] + L-cysteinylglycine [mitochondrion] => H2O [mitochondrion] + N-(4-oxoglutarate)-L-cysteinylglycine [mitochondrion]
   Genes: NIT2 [YJL126W]
   Note: added after new annotation (PR #142)

Genes: ECM38, GSH1, GRX1, GLR1, GRX3, GRX2, GRX4, GRX5, URE2, GPX2, HYR1, GPX1, GSH2, TSA2, TRX2, TRX1, PRX1, TRX3, AHP1, DOT5, TRR1, TRR2, DUG2, DUG3, GCG1, GTT1, GTO3, ECM4, GTT2, OXP1, GTO1, DUG1, NIT2, SPE3, SPE4